16bestgem Phaeodactylum tricornutum: drosopterin and aurodrosopterin biosynthesis
Organism: Phaeodactylum tricornutum
3 reactions and 3 genes.

1. GTP 7,8-8,9-dihydrolase (GTP-CYCLOHYDRO-I-RXN)
   GTP + H2O -> H+ + formate + 7,8-dihydroneopterin 3'-triphosphate  (cytosol)
   Genes: PHATRDRAFT_21868

2. 2-Amino-4-hydroxy-6-(erythro-1,2,3-trihydroxypropyl) (4.2.3.12-RXN)
   7,8-dihydroneopterin 3'-triphosphate -> (6R)-6-pyruvoyl-5,6,7,8-tetrahydropterin + triphosphate + H+  (cytosol)
   Genes: PHATRDRAFT_50741

3. dihydropterin deaminase (RXN-15261)
   7,8-dihydropterin + H2O + H+ -> 7,8-dihydrolumazine + ammonium  (cytosol)
   Genes: PHATRDRAFT_1769

Genes: PHATRDRAFT_50741, PHATRDRAFT_21868, PHATRDRAFT_1769